One subsystem of 1033741.6 (emmamglass/ProbioticsAndWomensHealth), a genome-scale metabolic model of Microvirga massiliensis: 41 reactions and 116 genes.
The model file names no subsystems; reactions are grouped by the subsystem or pathway that their identifiers have in BiGG, VMH, KEGG or MetaCyc, so a group may be only a fragment of its pathway.
Identifiers like dei:C4375_12440 are KEGG genes, often of other species, which seem to stand in for this genome's matching genes.

1. rxn05124, EC 1.4.3.-, 1.4.3.M3
   O2 + gamma-L-Glutamylputrescine + H2O → gamma-glutamyl-gamma-butyraldehyde + H2O2 + NH3  (cytosol)
   Genes: dei:C4375_12440 or mno:Mnod_3646 or btt:HD73_0482 or bgd:bgla_1g16160

2. 4-Guanidinobutanamide amidohydrolase, EC 3.5.1.4
   4-Guanidinobutanamide + H2O → 4-Guanidinobutanoate + NH3  (cytosol)
   Genes: moc:BB934_29025 or abf:AMK58_22190 or lagg:B0E33_10030 or noh:G5V57_12470 or vei:Veis_0353 or lne:FZC33_08620 or lne:FZC33_21745 or bsym:CIT39_28330 or bof:FQV39_26245 or mvq:MYVA_1393

3. 4-Guanidinobutanoate amidinohydrolase, EC 3.5.3.7
   H2O + 4-Guanidinobutanoate → Urea + GABA  (cytosol)
   Genes: boi:BLM15_24260 or slq:M495_07640 or saln:SALB1_1069

4. Urea:carbon-dioxide ligase (ADP-forming), EC 6.3.4.6
   ATP + Urea + H2CO3 ⇌ Allophanate + ADP + Phosphate + H+  (cytosol)
   Genes: htq:FRZ44_06530

5. Urea-1-carboxylate amidohydrolase, EC 3.5.1.54
   Allophanate + H2O + 3 H+ → 2 CO2 + 2 NH3  (cytosol)
   Genes: rle:RL2460 or ndp:E2C04_14660

6. 4-Aminobutyraldehyde:NAD+ oxidoreductase, EC 1.2.1.3
   4-Aminobutanal + H2O + NADP ⇌ GABA + NADPH + 2 H+  (cytosol)
   Genes: moc:BB934_10685 or ctt:CtCNB1_3907 or eah:FA04_26220 or pstg:E8M01_32790 or arm:ART_3676 or cyi:CBM981_1740 or mico:GDR74_08010 or bof:FQV39_23310

7. 1-pyrroline dehydrogenase, EC 1.2.1.-, 1.2.1.19, 1.2.1.3
   H2O + NAD + 4-Aminobutanal ⇌ NADH + 2 H+ + GABA  (cytosol)
   Genes: moc:BB934_10685 or ctt:CtCNB1_3907 or eah:FA04_26220 or pstg:E8M01_32790 or arm:ART_3676 or cyi:CBM981_1740 or mico:GDR74_08010 or bof:FQV39_23310

8. 2-N-acetyl-L-ornithine:2-oxoglutarate 5-aminotransferase, EC 2.6.1.11
   N-Acetylornithine + 2-Oxoglutarate ⇌ 2-Acetamido-5-oxopentanoate + L-Glutamate  (cytosol)
   Genes: miv:C4E04_16840

9. ATP-L-glutamate 5-phosphotransferase, EC 2.7.2.11
   ATP + L-Glutamate ⇌ L-Glutamyl 5-phosphate + ADP  (cytosol)
   Genes: mico:GDR74_03305

10. Glutamate-5-Semialdehyde Dehydrogenase, Glyoxysome, EC 1.2.1.41
   NADPH + H+ + L-Glutamyl 5-phosphate → NADP + Phosphate + L-Glutamate5-semialdehyde  (cytosol)
   Genes: miv:C4E04_18265

11. L-Ornithine:2-oxo-acid aminotransferase, EC 2.6.1.13
   2-Oxoglutarate + Ornithine ⇌ L-Glutamate5-semialdehyde + L-Glutamate  (cytosol)
   Genes: moc:BB934_01155 or bgz:XH91_24085

12. Amino-Acid N-Acetyltransferase, EC 2.3.1.1
   Acetyl-CoA + L-Glutamate → N-Acetyl-L-glutamate + CoA + H+  (cytosol)
   Genes: mico:GDR74_17045 or gog:C1280_13500 or miv:C4E04_02810 or samy:DB32_002346 or celz:E5225_12325 or pxv:FXF36_11445 or bang:BBAG_0975 or aex:Astex_3822 or mpg:Theba_1879 or ade:Adeh_1022 or cfi:Celf_2750

13. 2-N-acetyl-L-ornithine:L-glutamate N-acetyltransferase, EC 2.3.1.35
   L-Glutamate + N-Acetylornithine ⇌ Ornithine + N-Acetyl-L-glutamate  (cytosol)
   Genes: miv:C4E04_02810

14. Carbamoyl-phosphate:L-ornithine carbamoyltransferase, EC 2.1.3.3
   Ornithine + Carbamoylphosphate → Citrulline + Phosphate + H+  (cytosol)
   Genes: csci:HDCHBGLK_00892 or rgn:RGna_12855 or mico:GDR74_04410

15. N-acetyl-L-citrulline amidohydrolase, EC 3.5.1.16
   N-Acetyl-L-citrulline + H2O ⇌ Acetate + Citrulline  (cytosol)
   Genes: chel:AL346_17040 or aum:AURMO_00299 or bof:FQV39_23325 or amih:CO731_05320 or siw:GH266_03970 or cbot:ATE48_05910 or mico:GDR74_04420

16. 2-N-acetyl-L-ornithine amidohydrolase, EC 3.5.1.14, 3.5.1.16
   H2O + N-Acetylornithine ⇌ Acetate + Ornithine  (cytosol)
   Genes: chel:AL346_17040 or aum:AURMO_00299 or bof:FQV39_23325 or amih:CO731_05320 or siw:GH266_03970 or cbot:ATE48_05910 or mico:GDR74_04420

17. L-Ornithine Ammonia-Lyase (Cyclizing; L-Proline-Forming), EC 4.3.1.12
   Ornithine → L-Proline + NH3  (cytosol)
   Genes: rrs:RoseRS_1351 or lib:E4T55_13080 or agr:AGROH133_09404

18. 1-pyrroline-5-carboxylate reductase, EC 1.5.1.2
   NADP + L-Proline ⇌ 1-Pyrroline-5-carboxylate + NADPH + 2 H+  (cytosol)
   Genes: srw:TUE45_01401 or aka:TKWG_11425 or moc:BB934_18285

19. 1-pyrroline-5-carboxylate reductase, EC 1.5.1.2
   NAD + L-Proline ⇌ NADH + 2 H+ + 1-Pyrroline-5-carboxylate  (cytosol)
   Genes: srw:TUE45_01401 or aka:TKWG_11425 or moc:BB934_18285

20. Proline Racemase, EC 5.1.1.4
   L-Proline → D-Proline  (cytosol)
   Genes: apra:G3A50_21160

21. 5-Aminopentanoate:lipoate oxidoreductase (cyclizing), EC 1.21.4.1
   (R)-Lipoic acid + 5-Aminopentanoate ⇌ D-Proline + Dihydrolipoate  (cytosol)
   Genes: hadh:FRZ61_12800

22. Ornithine Decarboxylase, EC 4.1.1.17
   Ornithine + H+ → CO2 + Putrescine  (cytosol)
   Genes: mico:GDR74_03635

23. putrescine:pyruvate aminotransferase, EC 2.6.1.-, 2.6.1.113, 2.6.1.29
   Putrescine + Pyruvate ⇌ L-Alanine + 4-Aminobutanal  (cytosol)
   Genes: sfh:SFHH103_06196

24. Acetyl-Coa:Putrescine N-Acetyltransferase, EC 2.3.1.57
   Acetyl-CoA + Putrescine → N-Acetylputrescine + CoA + H+  (cytosol)
   Genes: halj:G9465_20700

25. N-Acetylputrescine:oxygen, EC 1.4.3.4
   N-Acetylputrescine + H2O + O2 → NH3 + H2O2 + N4-Acetylaminobutanal  (cytosol)
   Genes: bbev:BBEV_2760 or bid:Bind_1769 or bsb:Bresu_0419

26. N4-Acetylaminobutanal:NAD+ oxidoreductase, EC 1.2.1.3
   N4-Acetylaminobutanal + H2O + NAD ⇌ 4-Acetamidobutanoate + NADH + 2 H+  (cytosol)
   Genes: moc:BB934_10685 or ctt:CtCNB1_3907 or eah:FA04_26220 or pstg:E8M01_32790 or arm:ART_3676 or cyi:CBM981_1740 or mico:GDR74_08010 or bof:FQV39_23310

27. ACETYLGLUTKIN-RXN, EC 2.7.2.8
   ATP + N-Acetyl-L-glutamate ⇌ n-acetylglutamyl-phosphate + ADP  (cytosol)
   Genes: miv:C4E04_04360

28. N-Acetyl-G-Glutamyl-Phosphate Reductase, Irreversible, Mitochondrial, EC 1.2.1.38
   NADPH + H+ + n-acetylglutamyl-phosphate ⇌ NADP + Phosphate + 2-Acetamido-5-oxopentanoate  (cytosol)
   Genes: moc:BB934_01275

29. L-erythro-4-Hydroxyglutamate:2-oxoglutarate aminotransferase, EC 2.6.1.1, 2.6.1.23
   (2S,4R)-2-amino-4-hydroxypentanedioate + 2-Oxoglutarate ⇌ (2R)-2-hydroxy-4-oxopentanedioate + L-Glutamate  (cytosol)
   Genes: moc:BB934_18510 or rir:BN877_p0583 or tro:trd_A0452 or mets:DK389_07170 or ngg:RG540_CH34140 or ank:AnaeK_1558 or cox:E0W60_35225 or pmut:DPM13_18890 or rsa:RSal33209_0658

30. L-Glutamate 5-semialdehyde:NAD+ oxidoreductase, EC 1.2.1.88, 1.5.1.12
   H2O + NAD + L-Glutamate5-semialdehyde ⇌ NADH + L-Glutamate + 2 H+  (cytosol)
   Genes: mico:GDR74_02605

31. D-4-Hydroxy-2-oxoglutarate glyoxylate-lyase, EC 4.1.1.3, 4.1.2.14, 4.1.3.16
   (2R)-2-hydroxy-4-oxopentanedioate ⇌ Pyruvate + Glyoxalate  (cytosol)
   Genes: tos:Theos_1413

32. Creatinine amidohydrolase, EC 3.5.2.10
   Creatinine + H2O ⇌ Creatine  (cytosol)
   Genes: boi:BLM15_10005 or cdq:BOQ54_14595 or pde:Pden_1019 or rgi:RGI145_23035

33. Creatinine iminohydrolase, EC 3.5.4.1, 3.5.4.21
   H2O + H+ + Creatinine ⇌ N-Methylhydantoin + NH3  (cytosol)
   Genes: rtr:RTCIAT899_PC05115 or cdq:BOQ54_14620 or pstg:E8M01_02675 or anc:GBB76_06385 or mamo:A6B35_15110

34. N-Methylimidazolidine-2,4-dione amidohydrolase (ATP-hydrolysing), EC 3.5.2.14
   N-Methylhydantoin + 2 H2O + ATP → Phosphate + N-Carbamoylsarcosine + ADP + 2 H+  (cytosol)
   Genes: cbw:RR42_m2080 or hra:EI982_06280 or bof:FQV39_23205 or bson:S101395_04639 or pta:HPL003_23640 or bvv:BHK69_21055 or apra:G3A50_19090 or mee:DA075_17130 or pami:JCM7686_pAMI1p094 or haq:DU484_10035 or bof:FQV39_23200 or pig:EGT29_12925 or bvv:BHK69_21060 or mee:DA075_17125 or pig:EGT29_12930

35. N-Carbamoylputrescine amidohydrolase, EC 3.5.1.53
   N-Carbamoylputrescine + H2O + 2 H+ → CO2 + NH3 + Putrescine  (cytosol)
   Genes: achr:C2U31_21840 or hdi:HDIA_2179 or apra:G3A50_22325

36. HPROa, EC 1.5.1.2
   trans-4-Hydroxy-L-proline + NAD ⇌ 3-Hydroxy-L-1-pyrroline-5-carboxylate + NADH + 2 H+  (cytosol)
   Genes: srw:TUE45_01401 or aka:TKWG_11425 or moc:BB934_18285

37. L-hydroxyproline dehydrogenase (NADP), EC 1.5.1.2
   NADP + trans-4-Hydroxy-L-proline ⇌ NADPH + 2 H+ + 3-Hydroxy-L-1-pyrroline-5-carboxylate  (cytosol)
   Genes: srw:TUE45_01401 or aka:TKWG_11425 or moc:BB934_18285

38. Agmatinase, EC 3.5.3.11
   Agmatine + H2O → Urea + Putrescine  (cytosol)
   Genes: bpar:BN117_2510 or abs:AZOBR_p360006

39. 1-Pyrroline-4-hydroxy-2-carboxylate aminohydrolase (decyclizing), EC 3.5.4.22
   NH3 + 2,5-Dioxopentanoate → 1-Pyrroline-4-hydroxy-2-carboxylate + H2O + H+  (cytosol)
   Genes: pmeg:FNZ07_07540 or stre:GZL_01777 or bagr:BA6348_08690 or rep:IE4803_PD00045

40. D-Aspartate:2-oxoglutarate aminotransferase, EC 2.6.1.21
   D-Aspartate + 4-Hydroxy-2-oxoglutarate ⇌ Oxaloacetate + 4-Hydroxy-L-glutamate  (cytosol)
   Genes: shum:STHU_25910 or moc:BB934_17730

41. L-erythro-4-Hydroxyglutamate:NAD+ oxidoreductase, EC 1.5.1.12, 1.5.99.8
   4-Hydroxy-L-glutamate + NADH + 2 H+ ⇌ L-4-Hydroxyglutamatesemialdehyde + H2O + NAD  (cytosol)
   Genes: mico:GDR74_02605

Subsystem: Arginine and proline metabolism